A KEGG organism pathway
Organism: Segatella hominis (Prokaryotes > Bacteria > Bacteroidota > Segatella)
Derived from the reference map by orthology, which does not show that the pathway is active here.
Only part of this genome's gene assignments is listed here.

[Reaction sequence 1 (genes listed for only part of it)]
1) IMP => Xanthosine 5'-phosphate. IMP + NAD+ + H2O <=> Xanthosine 5'-phosphate + NADH + H+ (R01130, EC 1.1.1.205). Catalysed by IMP dehydrogenase: guaB (KUA50_008525).
2) Xanthosine 5'-phosphate => GMP. ATP + Xanthosine 5'-phosphate + Ammonia <=> AMP + Diphosphate + GMP (R01230, EC 6.3.5.2). Catalysed by GMP synthase (glutamine-hydrolysing): guaA (KUA50_001440). Alternatively: ATP + Xanthosine 5'-phosphate + L-Glutamine + H2O <=> AMP + Diphosphate + GMP + L-Glutamate (R01231, EC 6.3.5.2). Catalysed by GMP synthase (glutamine-hydrolysing): guaA.
3) GMP <=> GDP. ATP + GMP <=> ADP + GDP (R00332, EC 2.7.4.8). Catalysed by guanylate kinase: gmk (KUA50_010140).
4) GDP <=> GTP. Reaction R00330.

[Reaction sequence 2 (genes listed for only part of it)]
1) AMP => IMP. Reaction R00181.
2) IMP => Inosine. IMP + H2O <=> Inosine + Orthophosphate (R01126, EC 3.1.3.5). Catalysed by 5'/3'-nucleotidase: surE (KUA50_007740).
3) From the substrate of step 1: AMP => Adenosine. AMP + H2O <=> Adenosine + Orthophosphate (R00183, EC 3.1.3.5). Catalysed by 5'/3'-nucleotidase: surE.
4) Adenosine => Inosine. Adenosine + H2O <=> Inosine + Ammonia (R01560, EC 3.5.4.4). Catalysed by purine-nucleoside/S-methyl-5'-thioadenosine phosphorylase / adenosine deaminase: pgeF (KUA50_014640).
5) Inosine <=> Hypoxanthine. Inosine + Orthophosphate <=> Hypoxanthine + alpha-D-Ribose 1-phosphate (R01863, EC 2.4.2.1). Catalysed by purine-nucleoside/S-methyl-5'-thioadenosine phosphorylase / adenosine deaminase: pgeF.
6) Hypoxanthine => Xanthine. Reaction R01768 or R01769.
7) Xanthine => Urate. Reaction R02103 or R02107.

[Reaction sequence 3 (genes listed for only part of it)]
1) GMP => Guanosine. GMP + H2O <=> Guanosine + Orthophosphate (R01227, EC 3.1.3.5). Catalysed by 5'/3'-nucleotidase: surE.
2) Guanosine <=> Guanine. Guanosine + Orthophosphate <=> Guanine + alpha-D-Ribose 1-phosphate (R02147, EC 2.4.2.1). Catalysed by purine-nucleoside/S-methyl-5'-thioadenosine phosphorylase / adenosine deaminase: pgeF.
3) Guanine => Xanthine. Reaction R01676.
4) Xanthine => Urate. Reaction R02103 or R02107.

[Further reactions]
dUTP => dUMP. dUTP + H2O <=> dUMP + Diphosphate (R02100, EC 3.6.1.23). Catalysed by dUTP diphosphatase: dut (KUA50_013610).
N6-(1,2-Dicarboxyethyl)-AMP => AMP. N6-(1,2-Dicarboxyethyl)-AMP <=> Fumarate + AMP (R01083, EC 4.3.2.2). Catalysed by adenylosuccinate lyase: purB (KUA50_008480).
UMP <=> UDP. ATP + UMP <=> ADP + UDP (R00158, EC 2.7.4.22). Catalysed by uridylate kinase: pyrH (KUA50_015045).
Adenine <=> AMP. AMP + Diphosphate <=> Adenine + 5-Phospho-alpha-D-ribose 1-diphosphate (R00190, EC 2.4.2.7). Catalysed by adenine phosphoribosyltransferase: KUA50_012215.
Hypoxanthine => IMP. IMP + Diphosphate <=> Hypoxanthine + 5-Phospho-alpha-D-ribose 1-diphosphate (R01132, EC 2.4.2.8). Catalysed by hypoxanthine phosphoribosyltransferase: hpt (KUA50_014620).
dGTP => Deoxyguanosine. dGTP + H2O <=> Deoxyguanosine + Triphosphate (R01856, EC 3.1.5.1). Catalysed by dGTPase: KUA50_013605.
dGMP => Deoxyguanosine. dGMP + H2O <=> Deoxyguanosine + Orthophosphate (R01968, EC 3.1.3.5). Catalysed by 5'/3'-nucleotidase: surE.
Guanine => GMP. GMP + Diphosphate <=> Guanine + 5-Phospho-alpha-D-ribose 1-diphosphate (R01229, EC 2.4.2.22, 2.4.2.8). Catalysed by hypoxanthine phosphoribosyltransferase: hpt; xanthine phosphoribosyltransferase: xpt (KUA50_013175).
dGMP <=> dGDP. ATP + dGMP <=> ADP + dGDP (R02090, EC 2.7.4.8). Catalysed by guanylate kinase: gmk.
Uracil => UMP. UMP + Diphosphate <=> Uracil + 5-Phospho-alpha-D-ribose 1-diphosphate (R00966, EC 2.4.2.9). Catalysed by uracil phosphoribosyltransferase: upp (KUA50_011285).
UMP => Uridine. UMP + H2O <=> Uridine + Orthophosphate (R00963, EC 3.1.3.5). Catalysed by 5'/3'-nucleotidase: surE.
Uridine <=> Uracil. Uridine + Orthophosphate <=> Uracil + alpha-D-Ribose 1-phosphate (R01876, EC 2.4.2.3). Catalysed by uridine phosphorylase: KUA50_004450.
CMP => Cytidine. CMP + H2O <=> Cytidine + Orthophosphate (R00511, EC 3.1.3.5). Catalysed by 5'/3'-nucleotidase: surE.
CMP <=> CDP. ATP + CMP <=> ADP + CDP (R00512, EC 2.7.4.25). Catalysed by CMP/dCMP kinase: cmk (KUA50_000115).
Cytidine => Uridine. Cytidine + H2O <=> Uridine + Ammonia (R01878, EC 3.5.4.5). Catalysed by cytidine deaminase: cdd (KUA50_006380).
dCMP => dUMP. dCMP + H2O <=> dUMP + Ammonia (R01663, EC 3.5.4.12). Catalysed by dCMP deaminase: KUA50_001225.
dUMP => Deoxyuridine. dUMP + H2O <=> Deoxyuridine + Orthophosphate (R02102, EC 3.1.3.5). Catalysed by 5'/3'-nucleotidase: surE.
dCMP => Deoxycytidine. dCMP + H2O <=> Deoxycytidine + Orthophosphate (R01664, EC 3.1.3.5). Catalysed by 5'/3'-nucleotidase: surE.
Deoxycytidine => dCMP. ATP + Deoxycytidine <=> ADP + dCMP (R01666, EC 2.7.1.74). Catalysed by deoxyadenosine/deoxycytidine kinase: KUA50_004560.
dCMP <=> dCDP. ATP + dCMP <=> ADP + dCDP (R01665, EC 2.7.4.25). Catalysed by CMP/dCMP kinase: cmk.
Deoxycytidine => Deoxyuridine. Deoxycytidine + H2O <=> Deoxyuridine + Ammonia (R02485, EC 3.5.4.5). Catalysed by cytidine deaminase: cdd.
dTMP => Thymidine. dTMP + H2O <=> Thymidine + Orthophosphate (R01569, EC 3.1.3.5). Catalysed by 5'/3'-nucleotidase: surE.
Adenosine <=> Adenine. Adenosine + Orthophosphate <=> Adenine + alpha-D-Ribose 1-phosphate (R01561, EC 2.4.2.1). Catalysed by purine-nucleoside/S-methyl-5'-thioadenosine phosphorylase / adenosine deaminase: pgeF.
Xanthine => Xanthosine 5'-phosphate. Xanthosine 5'-phosphate + Diphosphate <=> Xanthine + 5-Phospho-alpha-D-ribose 1-diphosphate (R02142, EC 2.4.2.22, 2.4.2.8). Catalysed by hypoxanthine phosphoribosyltransferase: hpt; xanthine phosphoribosyltransferase: xpt.
Xanthosine 5'-phosphate => Xanthosine. Xanthosine 5'-phosphate + H2O <=> Xanthosine + Orthophosphate (R02719, EC 3.1.3.5). Catalysed by 5'/3'-nucleotidase: surE.
2'-Deoxyinosine 5'-phosphate => Deoxyinosine. 2'-Deoxyinosine 5'-phosphate + H2O <=> Deoxyinosine + Orthophosphate (R12958, EC 3.1.3.5). Catalysed by 5'/3'-nucleotidase: surE.
dAMP => Deoxyadenosine. dAMP + H2O <=> Deoxyadenosine + Orthophosphate (R02088, EC 3.1.3.5). Catalysed by 5'/3'-nucleotidase: surE.
Deoxyadenosine => dAMP. ATP + Deoxyadenosine <=> ADP + dAMP (R02089, EC 2.7.1.76). Catalysed by deoxyadenosine/deoxycytidine kinase: KUA50_004560.

Name of this pathway: Nucleotide metabolism - Segatella hominis
KEGG pathway shoi01232
Class: Pathway map
